One subsystem of Lactobacillus plantarum strain MF1298 (Tjmoutinho/Lactobacillus), a genome-scale metabolic model of Lactiplantibacillus plantarum: 4 reactions and 6 genes.
The model file names no subsystems; reactions are grouped by the subsystem or pathway that their identifiers have in BiGG, VMH, KEGG or MetaCyc, so a group may be only a fragment of its pathway.

1. Palmitoyl-CoA:retinol O-acyltransferase, EC 2.3.1.76
   Palmitoyl-CoA + Retinol ⇌ CoA + Retinol palmitate  (cytosol)
   Genes: 1590_._323_._peg_._637

2. Acyl-CoA:retinol O-acyltransferase, EC 2.3.1.76
   Retinol + Acyl-CoA ⇌ CoA + H+ + Retinyl ester  (cytosol)
   Genes: 1590_._323_._peg_._637

3. Retinol:NAD+ oxidoreductase, EC 1.1.1.1, 1.1.1.105
   NAD + Retinol ⇌ NADH + H+ + Retinal  (cytosol)
   Genes: 1590_._323_._peg_._1387 or 1590_._323_._peg_._2407 or 1590_._323_._peg_._2568 or 1590_._323_._peg_._293 or 1590_._323_._peg_._3094

4. Palmitoyl-CoA:retinol O-acyltransferase, EC 2.3.1.76
   Palmitoyl-CoA + 11-cis-Retinol ⇌ CoA + 11-cis-Retinyl palmitate  (cytosol)
   Genes: 1590_._323_._peg_._637

Subsystem: Retinol metabolism